# Microbial metabolism in diverse environments - Mesorhizobium jarvisii (part 3 of 3)
KEGG pathway mjr01120
Organism: Mesorhizobium jarvisii (Prokaryotes > Bacteria > Alphaproteobacteria > Mesorhizobium)
Derived from the reference map by orthology, which does not show that the pathway is active here.

Further reactions
* alpha-D-Glucose <=> alpha-D-Glucose 6-phosphate. ATP + alpha-D-Glucose <=> ADP + alpha-D-Glucose 6-phosphate (R01786, EC 2.7.1.2). Catalysed by glucokinase: EB229_03845; glucokinase: EB229_30030.
* alpha-D-Glucose <=> alpha-D-Glucose 6-phosphate. Polyphosphate + alpha-D-Glucose <=> Polyphosphate + alpha-D-Glucose 6-phosphate (R02189, EC 2.7.1.63). Catalysed by polyphosphate glucokinase: EB229_05555.
* D-Glucose 1-phosphate <=> alpha-D-Glucose 6-phosphate (R00959, EC 5.4.2.2). Catalysed by phosphoglucomutase: EB229_28335.
* myo-Inositol <=> 2,4,6/3,5-Pentahydroxycyclohexanone. myo-Inositol + NAD+ <=> 2,4,6/3,5-Pentahydroxycyclohexanone + NADH + H+ (R01183, EC 1.1.1.18). Catalysed by myo-inositol 2-dehydrogenase / D-chiro-inositol 1-dehydrogenase: iolG (EB229_02420).
* 2,4,6/3,5-Pentahydroxycyclohexanone <=> 3D-3,5/4-Trihydroxycyclohexane-1,2-dione. 2,4,6/3,5-Pentahydroxycyclohexanone <=> 3D-3,5/4-Trihydroxycyclohexane-1,2-dione + H2O (R02782, EC 4.2.1.44). Catalysed by inosose dehydratase: iolE (EB229_02465), iolE (EB229_12280), EB229_12615.
* 3D-3,5/4-Trihydroxycyclohexane-1,2-dione <=> 5-Deoxy-D-glucuronate. 3D-3,5/4-Trihydroxycyclohexane-1,2-dione + H2O <=> 5-Deoxy-D-glucuronate (R08603, EC 3.7.1.22). Catalysed by 3D-(3,5/4)-trihydroxycyclohexane-1,2-dione acylhydrolase (decyclizing): iolD (EB229_02460).
* 5-Deoxy-D-glucuronate <=> 2-Deoxy-5-keto-D-gluconic acid (R08503, EC 5.3.1.30). Catalysed by 5-deoxy-glucuronate isomerase: iolB (EB229_02475).
* 2-Deoxy-5-keto-D-gluconic acid <=> 2-Deoxy-5-keto-D-gluconic acid 6-phosphate. 2-Deoxy-5-keto-D-gluconic acid + ATP <=> 2-Deoxy-5-keto-D-gluconic acid 6-phosphate + ADP (R05661, EC 2.7.1.92). Catalysed by 5-dehydro-2-deoxygluconokinase: iolC (EB229_02455).
* Benzoyl phosphate <=> Benzoate. Benzoyl phosphate + H2O <=> Benzoate + Orthophosphate (R01421, EC 3.6.1.7). Catalysed by acylphosphatase: EB229_27755.
* D-Glucuronate <=> D-Fructuronate (R01482, EC 5.3.1.12). Catalysed by glucuronate isomerase: EB229_06110.
* Pyridoxine <=> Pyridoxal. Pyridoxine + NADP+ <=> Pyridoxal + NADPH + H+ (R01708, EC 1.1.1.65). Catalysed by pyridoxine 4-dehydrogenase: EB229_16365.
* Pyridoxal <=> 4-Pyridoxolactone. Pyridoxal + NAD+ <=> 4-Pyridoxolactone + NADH + H+ (R01707, EC 1.1.1.107). Catalysed by pyridoxal 4-dehydrogenase: EB229_14215.
* 4-Pyridoxolactone <=> 4-Pyridoxate. 4-Pyridoxolactone + H2O <=> 4-Pyridoxate (R02992, EC 3.1.1.27). Catalysed by 4-pyridoxolactonase: EB229_14205.
* 4-Pyridoxate <=> 2-Methyl-3-hydroxy-5-formylpyridine-4-carboxylate. 4-Pyridoxate + Acceptor <=> 2-Methyl-3-hydroxy-5-formylpyridine-4-carboxylate + Reduced acceptor (R02993, EC 1.1.99.42). Catalysed by 4-pyridoxate dehydrogenase: EB229_14155.
* Pyridoxamine <=> Pyridoxal. Pyridoxamine + H2O + Oxygen <=> Pyridoxal + Ammonia + Hydrogen peroxide (R01710, EC 1.4.3.5). Catalysed by pyridoxamine 5'-phosphate oxidase: EB229_28870.
* Pyridoxine <=> Pyridoxal. Pyridoxine + Oxygen <=> Pyridoxal + Hydrogen peroxide (R01711, EC 1.1.3.12, 1.4.3.5). Catalysed by pyridoxamine 5'-phosphate oxidase: EB229_28870; pyridoxine 4-oxidase: EB229_14120.
* Pyridoxamine <=> Pyridoxal. Pyridoxamine + Pyruvate <=> Pyridoxal + L-Alanine (R01712, EC 2.6.1.30). Catalysed by pyridoxamine---pyruvate transaminase: EB229_14210.
* L-Homoserine <=> O-Phospho-L-homoserine. ATP + L-Homoserine <=> ADP + O-Phospho-L-homoserine (R01771, EC 2.7.1.39). Catalysed by homoserine kinase type II: EB229_28680.
* O-Phospho-L-homoserine <=> L-Threonine. O-Phospho-L-homoserine + H2O <=> L-Threonine + Orthophosphate (R01466, EC 4.2.3.1). Catalysed by threonine synthase: EB229_28620, EB229_34585.
* L-Threonine <=> Glycine. L-Threonine <=> Glycine + Acetaldehyde (R00751, EC 4.1.2.48). Catalysed by threonine aldolase: EB229_09885.
* L-Homoserine <=> L-Aspartate 4-semialdehyde. L-Homoserine + NAD+ <=> L-Aspartate 4-semialdehyde + NADH + H+ (R01773, EC 1.1.1.3). Catalysed by homoserine dehydrogenase: EB229_21030.
* L-Homoserine <=> L-Aspartate 4-semialdehyde. L-Homoserine + NADP+ <=> L-Aspartate 4-semialdehyde + NADPH + H+ (R01775, EC 1.1.1.3). Catalysed by homoserine dehydrogenase: EB229_21030.
* L-Homoserine <=> O-Succinyl-L-homoserine. Succinyl-CoA + L-Homoserine <=> CoA + O-Succinyl-L-homoserine (R01777, EC 2.3.1.46). Catalysed by homoserine O-acetyltransferase/O-succinyltransferase: EB229_08040.
* L-Rhamnose <=> L-Rhamnulose (R02437, EC 5.3.1.14). Catalysed by L-rhamnose isomerase / sugar isomerase: rhaI (EB229_33915).
* (S)-Lactaldehyde <=> (S)-Lactate. (S)-Lactaldehyde + NAD+ + H2O <=> (S)-Lactate + NADH + H+ (R01446, EC 1.2.1.22). Catalysed by lactaldehyde dehydrogenase / glycolaldehyde dehydrogenase: EB229_31045.
* 2-Dehydro-3-deoxy-L-rhamnonate <=> 2,4-Diketo-3-deoxy-L-fuconate. 2-Dehydro-3-deoxy-L-rhamnonate + NAD+ <=> 2,4-Diketo-3-deoxy-L-fuconate + NADH + H+ (R11339, EC 1.1.1.401). Catalysed by 2-dehydro-3-deoxy-L-rhamnonate dehydrogenase (NAD+): EB229_01345, EB229_27935.
* 2,4-Diketo-3-deoxy-L-fuconate <=> (S)-Lactate. 2,4-Diketo-3-deoxy-L-fuconate + H2O <=> (S)-Lactate + Pyruvate (R10691, EC 3.7.1.26). Catalysed by 2,4-didehydro-3-deoxy-L-rhamnonate hydrolase: EB229_03495.
* D-Mannonate <=> D-Fructuronate. D-Mannonate + NAD+ <=> D-Fructuronate + NADH + H+ (R02454, EC 1.1.1.57). Catalysed by fructuronate reductase: EB229_06105, EB229_17410.
* (4R,7R)-4-Isopropenyl-7-methyl-2-oxo-oxepanone <=> (3R)-6-Hydroxy-3-isopropenyl-heptanoate. (4R,7R)-4-Isopropenyl-7-methyl-2-oxo-oxepanone + H2O <=> (3R)-6-Hydroxy-3-isopropenyl-heptanoate (R06390, EC 3.1.1.83). Catalysed by epsilon-lactone hydrolase: EB229_17475.
* Trimethylamine N-oxide <=> Dimethylamine. Trimethylamine N-oxide <=> Dimethylamine + Formaldehyde (R02512, EC 4.1.2.32). Catalysed by trimethylamine-oxide aldolase: EB229_29720.
* epsilon-Caprolactone <=> 6-Hydroxyhexanoic acid. epsilon-Caprolactone + H2O <=> 6-Hydroxyhexanoic acid (R03751, EC 3.1.1.17, 3.1.1.83). Catalysed by gluconolactonase: EB229_05115, EB229_31085; epsilon-lactone hydrolase: EB229_17475.
* N-Succinyl-LL-2,6-diaminoheptanedioate <=> LL-2,6-Diaminoheptanedioate. N-Succinyl-LL-2,6-diaminoheptanedioate + H2O <=> Succinate + LL-2,6-Diaminoheptanedioate (R02734, EC 3.5.1.18). Catalysed by succinyl-diaminopimelate desuccinylase: EB229_03100, EB229_20155.
* LL-2,6-Diaminoheptanedioate <=> meso-2,6-Diaminoheptanedioate (R02735, EC 5.1.1.7). Catalysed by diaminopimelate epimerase: EB229_05150.
* meso-2,6-Diaminoheptanedioate <=> L-Lysine. meso-2,6-Diaminoheptanedioate <=> L-Lysine + CO2 (R00451, EC 4.1.1.20). Catalysed by diaminopimelate decarboxylase: lysA (EB229_08160).
* L-Fuculose 1-phosphate <=> (S)-Lactaldehyde + Glycerone phosphate. L-Fuculose 1-phosphate <=> Glycerone phosphate + (S)-Lactaldehyde (R02262, EC 4.1.2.17). Catalysed by L-fuculose-phosphate aldolase: EB229_31125.
* 2-Carboxy-2,5-dihydro-5-oxofuran-2-acetate <=> 3-Carboxy-cis,cis-muconate (R03307, EC 5.5.1.2). Catalysed by 3-carboxy-cis,cis-muconate cycloisomerase: EB229_30175.
* 3-Hydroxy-2-methylpyridine-4,5-dicarboxylate <=> 3-Hydroxy-2-methylpyridine-5-carboxylate. 3-Hydroxy-2-methylpyridine-4,5-dicarboxylate <=> 3-Hydroxy-2-methylpyridine-5-carboxylate + CO2 (R03461, EC 4.1.1.51). Catalysed by 3-hydroxy-2-methylpyridine-4,5-dicarboxylate 4-decarboxylase: EB229_14150.
* 3-Hydroxy-2-methylpyridine-5-carboxylate <=> 2-(Acetamidomethylene)succinate. 3-Hydroxy-2-methylpyridine-5-carboxylate + Oxygen + NADH + H+ <=> 2-(Acetamidomethylene)succinate + NAD+ (R03385, EC 1.14.13.242). Catalysed by 2-methyl-3-hydroxypyridine 5-carboxylic acid dioxygenase: EB229_14135.
* 2-(Acetamidomethylene)succinate <=> Succinate semialdehyde. 2-(Acetamidomethylene)succinate + 2 H2O <=> Acetate + Succinate semialdehyde + Ammonia + CO2 (R01649, EC 3.5.1.29). Catalysed by 2-(acetamidomethylene)succinate hydrolase: EB229_14130.
* 3-Hydroxy-2-methylpyridine-5-carboxylate <=> 2-(Acetamidomethylene)succinate. 3-Hydroxy-2-methylpyridine-5-carboxylate + Oxygen + NADPH + H+ <=> 2-(Acetamidomethylene)succinate + NADP+ (R03386, EC 1.14.13.242). Catalysed by 2-methyl-3-hydroxypyridine 5-carboxylic acid dioxygenase: EB229_14135.
* 2-Carboxy-2,5-dihydro-5-oxofuran-2-acetate <=> 2-Oxo-2,3-dihydrofuran-5-acetate. 2-Carboxy-2,5-dihydro-5-oxofuran-2-acetate <=> 2-Oxo-2,3-dihydrofuran-5-acetate + CO2 (R03470, EC 4.1.1.44). Catalysed by 4-carboxymuconolactone decarboxylase: EB229_16130, pcaC (EB229_30190).
* D-Allose <=> D-Allose 6-phosphate. ATP + D-Allose <=> ADP + D-Allose 6-phosphate (R03576, EC 2.7.1.55). Catalysed by allose kinase: EB229_34950.
* (2E)-5-Methylhexa-2,4-dienoyl-CoA <=> 3-Hydroxy-5-methylhex-4-enoyl-CoA. (2E)-5-Methylhexa-2,4-dienoyl-CoA + H2O <=> 3-Hydroxy-5-methylhex-4-enoyl-CoA (R08093, EC 4.2.1.17). Catalysed by enoyl-CoA hydratase: EB229_34405; 3-hydroxyacyl-CoA dehydrogenase / enoyl-CoA hydratase / 3-hydroxybutyryl-CoA epimerase: EB229_34235.
* 3-Hydroxy-5-methylhex-4-enoyl-CoA <=> 5-Methyl-3-oxo-4-hexenoyl-CoA. 3-Hydroxy-5-methylhex-4-enoyl-CoA + NAD+ <=> 5-Methyl-3-oxo-4-hexenoyl-CoA + NADH + H+ (R08094, EC 1.1.1.35). Catalysed by 3-hydroxyacyl-CoA dehydrogenase / enoyl-CoA hydratase / 3-hydroxybutyryl-CoA epimerase: EB229_34235.
* 2-Chloromaleylacetate <=> 2-Maleylacetate. 2-Chloromaleylacetate + NADH <=> 2-Maleylacetate + NAD+ + Cl- (R05355, EC 1.3.1.32). Catalysed by maleylacetate reductase: EB229_15625.
* O-Phospho-L-serine <=> 3-Phosphonooxypyruvate. O-Phospho-L-serine + 2-Oxoglutarate <=> 3-Phosphonooxypyruvate + L-Glutamate (R04173, EC 2.6.1.52). Catalysed by phosphoserine aminotransferase: EB229_06675.
* 2,3,4,5-Tetrahydrodipicolinate <=> (2S,4S)-4-Hydroxy-2,3,4,5-tetrahydrodipicolinate. 2,3,4,5-Tetrahydrodipicolinate + NAD+ + H2O <=> (2S,4S)-4-Hydroxy-2,3,4,5-tetrahydrodipicolinate + NADH + H+ (R04198, EC 1.17.1.8). Catalysed by 4-hydroxy-tetrahydrodipicolinate reductase: EB229_03835, EB229_26920.
* 2,3,4,5-Tetrahydrodipicolinate <=> (2S,4S)-4-Hydroxy-2,3,4,5-tetrahydrodipicolinate. 2,3,4,5-Tetrahydrodipicolinate + NADP+ + H2O <=> (2S,4S)-4-Hydroxy-2,3,4,5-tetrahydrodipicolinate + NADPH + H+ (R04199, EC 1.17.1.8). Catalysed by 4-hydroxy-tetrahydrodipicolinate reductase: EB229_03835, EB229_26920.
* 2-Bromomaleylacetate <=> 2-Maleylacetate. 2-Bromomaleylacetate + NADH + H+ <=> 2-Maleylacetate + NAD+ + Bromide (R07781, EC 1.3.1.32). Catalysed by maleylacetate reductase: EB229_15625.
* 2,3,4,5-Tetrahydrodipicolinate <=> N-Succinyl-2-L-amino-6-oxoheptanedioate. Succinyl-CoA + 2,3,4,5-Tetrahydrodipicolinate + H2O <=> CoA + N-Succinyl-2-L-amino-6-oxoheptanedioate (R04365, EC 2.3.1.117). Catalysed by 2,3,4,5-tetrahydropyridine-2,6-dicarboxylate N-succinyltransferase: dapD (EB229_03125).
* N-Succinyl-LL-2,6-diaminoheptanedioate <=> N-Succinyl-2-L-amino-6-oxoheptanedioate. N-Succinyl-LL-2,6-diaminoheptanedioate + 2-Oxoglutarate <=> N-Succinyl-2-L-amino-6-oxoheptanedioate + L-Glutamate (R04475, EC 2.6.1.17). Catalysed by acetylornithine/N-succinyldiaminopimelate aminotransferase: EB229_34160.
* 3-Hydroxy-2-methylpyridine-4,5-dicarboxylate <=> 2-Methyl-3-hydroxy-5-formylpyridine-4-carboxylate. 3-Hydroxy-2-methylpyridine-4,5-dicarboxylate + NADH + H+ <=> 2-Methyl-3-hydroxy-5-formylpyridine-4-carboxylate + H2O + NAD+ (R04524, EC 1.2.1.100). Catalysed by 5-formyl-3-hydroxy-2-methylpyridine 4-carboxylic acid 5-dehydrogenase: EB229_14160.
* 3-Sulfocatechol <=> 2-Hydroxymuconate. 3-Sulfocatechol + Oxygen + H2O <=> 2-Hydroxymuconate + Sulfite (R07795, EC 1.13.11.2). Catalysed by catechol 2,3-dioxygenase: EB229_24575.
* 1,2-Dichloroethane <=> 2-Chloroethanol. 1,2-Dichloroethane + H2O <=> 2-Chloroethanol + Hydrochloric acid (R05284, EC 3.8.1.5). Catalysed by haloalkane dehalogenase: EB229_00865.
* Chloroacetaldehyde <=> Chloroacetic acid. Chloroacetaldehyde + NAD+ + H2O <=> Chloroacetic acid + NADH + H+ (R05286, EC 1.2.1.3). Catalysed by aldehyde dehydrogenase (NAD+): EB229_03485, EB229_13425, EB229_15770, EB229_16160, EB229_32895.
* Chloroacetic acid <=> Glycolate. Chloroacetic acid + H2O <=> Glycolate + Hydrochloric acid (R05287, EC 3.8.1.2, 3.8.1.3). Catalysed by 2-haloacid dehalogenase: EB229_13405, EB229_28130; haloacetate dehalogenase: EB229_17785.
* trans-1,3-Dichloropropene <=> trans-3-Chloro-2-propene-1-ol. trans-1,3-Dichloropropene + H2O <=> trans-3-Chloro-2-propene-1-ol + Hydrochloric acid (R05367, EC 3.8.1.5). Catalysed by haloalkane dehalogenase: EB229_00865.
* trans-3-Chloro-2-propene-1-ol <=> trans-3-Chloroallyl aldehyde. trans-3-Chloro-2-propene-1-ol + NAD+ <=> trans-3-Chloroallyl aldehyde + NADH + H+ (R05233, EC 1.1.1.1). Catalysed by alcohol dehydrogenase: EB229_20355; S-(hydroxymethyl)glutathione dehydrogenase / alcohol dehydrogenase: EB229_21275; alcohol dehydrogenase, propanol-preferring: EB229_20355, EB229_15330, EB229_35025.
* trans-3-Chloroallyl aldehyde <=> trans-3-Chloroacrylic acid. trans-3-Chloroallyl aldehyde + H2O <=> trans-3-Chloroacrylic acid + 2 H+ (R05237, EC 1.2.1.3). Catalysed by aldehyde dehydrogenase (NAD+): EB229_03485, EB229_13425, EB229_15770, EB229_16160, EB229_32895.
* cis-1,3-Dichloropropene <=> cis-3-Chloro-2-propene-1-ol. cis-1,3-Dichloropropene + H2O <=> cis-3-Chloro-2-propene-1-ol + Hydrochloric acid (R05368, EC 3.8.1.5). Catalysed by haloalkane dehalogenase: EB229_00865.
* cis-3-Chloro-2-propene-1-ol <=> cis-3-Chloroallyl aldehyde. cis-3-Chloro-2-propene-1-ol + NAD+ <=> cis-3-Chloroallyl aldehyde + NADH + H+ (R05234, EC 1.1.1.1). Catalysed by alcohol dehydrogenase: EB229_20355; S-(hydroxymethyl)glutathione dehydrogenase / alcohol dehydrogenase: EB229_21275; alcohol dehydrogenase, propanol-preferring: EB229_20355, EB229_15330, EB229_35025.
* cis-3-Chloroallyl aldehyde <=> cis-3-Chloroacrylic acid. cis-3-Chloroallyl aldehyde + H2O <=> cis-3-Chloroacrylic acid + 2 H+ (R05238, EC 1.2.1.3). Catalysed by aldehyde dehydrogenase (NAD+): EB229_03485, EB229_13425, EB229_15770, EB229_16160, EB229_32895.
* 1,3,4,6-Tetrachloro-1,4-cyclohexadiene <=> 2,4,5-Trichloro-2,5-cyclohexadiene-1-ol. 1,3,4,6-Tetrachloro-1,4-cyclohexadiene + H2O <=> 2,4,5-Trichloro-2,5-cyclohexadiene-1-ol + Hydrochloric acid (R05369, EC 3.8.1.5). Catalysed by haloalkane dehalogenase: EB229_00865.
* 2,4,5-Trichloro-2,5-cyclohexadiene-1-ol <=> 2,5-Dichloro-2,5-cyclohexadiene-1,4-diol. 2,4,5-Trichloro-2,5-cyclohexadiene-1-ol + H2O <=> 2,5-Dichloro-2,5-cyclohexadiene-1,4-diol + Hydrochloric acid (R05370, EC 3.8.1.5). Catalysed by haloalkane dehalogenase: EB229_00865.
* 2,4-Dichlorophenol <=> 3,5-Dichlorocatechol. 2,4-Dichlorophenol + Oxygen + NADPH + H+ <=> 3,5-Dichlorocatechol + NADP+ + H2O (R03997, EC 1.14.13.20). Catalysed by 2,4-dichlorophenol 6-monooxygenase: EB229_15655.
* 3-Vinylcatechol <=> 2-Hydroxy-6-oxoocta-2,4,7-trienoate. 3-Vinylcatechol + Oxygen <=> 2-Hydroxy-6-oxoocta-2,4,7-trienoate (R05404, EC 1.13.11.2). Catalysed by catechol 2,3-dioxygenase: EB229_24575.
* Phenylpropanoate <=> cis-3-(Carboxy-ethyl)-3,5-cyclo-hexadiene-1,2-diol. Phenylpropanoate + Oxygen + NADH + H+ <=> cis-3-(Carboxy-ethyl)-3,5-cyclo-hexadiene-1,2-diol + NAD+ (R06782, EC 1.14.12.19). Catalysed by 3-phenylpropionate/trans-cinnamate dioxygenase ferredoxin reductase component: EB229_00215, EB229_02385; 3-phenylpropionate/trans-cinnamate dioxygenase ferredoxin component: EB229_02390, EB229_18030, EB229_28150.
* 4-Chlorophenol <=> 4-Chlorocatechol. 4-Chlorophenol + Oxygen + NADPH + H+ <=> 4-Chlorocatechol + NADP+ + H2O (R05441, EC 1.14.13.20). Catalysed by 2,4-dichlorophenol 6-monooxygenase: EB229_15655.
* 4-Chlorocatechol <=> 5-Chloro-2-hydroxymuconic semialdehyde. 4-Chlorocatechol + Oxygen <=> 5-Chloro-2-hydroxymuconic semialdehyde (R05406, EC 1.13.11.2). Catalysed by catechol 2,3-dioxygenase: EB229_24575.
* Lactoyl-CoA <=> (S)-Lactate. Lactoyl-CoA + Acetate <=> (S)-Lactate + Acetyl-CoA (R05508, EC 2.8.3.1). Catalysed by propionate CoA-transferase: EB229_09825.
* Biuret <=> Urea-1-carboxylate. Biuret + H2O <=> Urea-1-carboxylate + Ammonia (R05563, EC 3.5.1.84). Catalysed by biuret amidohydrolase: EB229_05730.
* D-Mannonate <=> 2-Dehydro-3-deoxy-D-gluconate. D-Mannonate <=> 2-Dehydro-3-deoxy-D-gluconate + H2O (R05606, EC 4.2.1.8). Catalysed by mannonate dehydratase: uxuA (EB229_14325).
* Trimethylamine N-oxide <=> Trimethylamine. Trimethylamine + NADPH + H+ + Oxygen <=> Trimethylamine N-oxide + NADP+ + H2O (R05623, EC 1.14.13.148). Catalysed by trimethylamine monooxygenase: EB229_29620.
* Ferulate <=> Feruloyl-CoA. Ferulate + CoA + ATP <=> Feruloyl-CoA + Products of ATP breakdown (R05744, EC 6.2.1.34). Catalysed by trans-feruloyl-CoA synthase: EB229_17550.
* (4S,7R)-4-Isopropenyl-7-methyl-2-oxo-oxepanone <=> (3S)-6-Hydroxy-3-isopropenyl-heptanoate. (4S,7R)-4-Isopropenyl-7-methyl-2-oxo-oxepanone + H2O <=> (3S)-6-Hydroxy-3-isopropenyl-heptanoate (R06392, EC 3.1.1.83). Catalysed by epsilon-lactone hydrolase: EB229_17475.
* 2,5-Dichloro-4-oxohex-2-enedioate <=> 2-Chloro-3-oxoadipate. 2,5-Dichloro-4-oxohex-2-enedioate + 2 NADH + 2 H+ <=> 2-Chloro-3-oxoadipate + Hydrochloric acid + 2 NAD+ (R06848, EC 1.3.1.32). Catalysed by maleylacetate reductase: EB229_15625.
* 1-Hydroxymethylnaphthalene <=> 1-Naphthaldehyde. 1-Hydroxymethylnaphthalene + NAD+ <=> 1-Naphthaldehyde + NADH + H+ (R06917, EC 1.1.1.1). Catalysed by alcohol dehydrogenase: EB229_20355; S-(hydroxymethyl)glutathione dehydrogenase / alcohol dehydrogenase: EB229_21275; alcohol dehydrogenase, propanol-preferring: EB229_20355, EB229_15330, EB229_35025.
* (2-Naphthyl)methanol <=> 2-Naphthaldehyde. (2-Naphthyl)methanol + NAD+ <=> 2-Naphthaldehyde + NADH + H+ (R06927, EC 1.1.1.1). Catalysed by alcohol dehydrogenase: EB229_20355; S-(hydroxymethyl)glutathione dehydrogenase / alcohol dehydrogenase: EB229_21275; alcohol dehydrogenase, propanol-preferring: EB229_20355, EB229_15330, EB229_35025.
* Phenylacetonitrile <=> 2-Phenylacetamide. Phenylacetonitrile + H2O <=> 2-Phenylacetamide (R07854, EC 4.2.1.84). Catalysed by nitrile hydratase subunit alpha: nthA; nitrile hydratase subunit beta: nthB.
* 2-Phenylacetamide <=> Phenylacetic acid. 2-Phenylacetamide + H2O <=> Phenylacetic acid + Ammonia (R02540, EC 3.5.1.4). Catalysed by amidase: EB229_00880, EB229_03195, EB229_04690, EB229_09260, EB229_10085, EB229_15800.
* beta-1,2,3,4,5,6-Hexachlorocyclohexane <=> beta-2,3,4,5,6-Pentachlorocyclohexanol. beta-1,2,3,4,5,6-Hexachlorocyclohexane + H2O <=> beta-2,3,4,5,6-Pentachlorocyclohexanol + Hydrochloric acid (R07669, EC 3.8.1.5). Catalysed by haloalkane dehalogenase: EB229_00865.
* beta-2,3,4,5,6-Pentachlorocyclohexanol <=> beta-2,3,5,6-Tetrachloro-1,4-cyclohexanediol. beta-2,3,4,5,6-Pentachlorocyclohexanol + H2O <=> beta-2,3,5,6-Tetrachloro-1,4-cyclohexanediol + Hydrochloric acid (R07670, EC 3.8.1.5). Catalysed by haloalkane dehalogenase: EB229_00865.
* Bromoxynil <=> 3,5-Dibromo-4-hydroxybenzamide. Bromoxynil + H2O <=> 3,5-Dibromo-4-hydroxybenzamide (R07780, EC 4.2.1.84). Catalysed by nitrile hydratase subunit alpha: nthA; nitrile hydratase subunit beta: nthB.
* Benzonitrile <=> Benzamide. Benzonitrile + H2O <=> Benzamide (R05596, EC 4.2.1.84). Catalysed by nitrile hydratase subunit alpha: nthA; nitrile hydratase subunit beta: nthB.
* Benzamide <=> Benzoate. Benzamide + H2O <=> Benzoate + Ammonia (R05590, EC 3.5.1.4). Catalysed by amidase: EB229_00880, EB229_03195, EB229_04690, EB229_09260, EB229_10085, EB229_15800.
* Trinitrotoluene <=> 4-Hydroxylamino-2,6-dinitrotoluene. Trinitrotoluene + 2 NADPH + 2 H+ <=> 4-Hydroxylamino-2,6-dinitrotoluene + 2 NADP+ + H2O (R08014, EC 1.-.-.-). Catalysed by N-ethylmaleimide reductase: EB229_16185.
* Trinitrotoluene <=> 4-Hydroxylamino-2,6-dinitrotoluene. Trinitrotoluene + 2 NADH + 2 H+ <=> 4-Hydroxylamino-2,6-dinitrotoluene + 2 NAD+ + H2O (R08017, EC 1.-.-.-). Catalysed by N-ethylmaleimide reductase: EB229_16185.
* Trinitrotoluene <=> 2-Hydroxylamino-4,6-dinitrotoluene. Trinitrotoluene + 2 NADH + 2 H+ <=> 2-Hydroxylamino-4,6-dinitrotoluene + 2 NAD+ + H2O (R08042, EC 1.-.-.-). Catalysed by N-ethylmaleimide reductase: EB229_16185.
* Links (R)-(+)-Citronellal and Citronellate. (R)-(+)-Citronellal + NAD+ + H2O <=> Citronellate + NADH + H+ (R08087, EC 1.2.1.-). Catalysed by citronellol/citronellal dehydrogenase: EB229_12365.
* Links (S)-(-)-Citronellal and Citronellate. (S)-(-)-Citronellal + NAD+ + H2O <=> Citronellate + NADH + H+ (R08096, EC 1.2.1.-). Catalysed by citronellol/citronellal dehydrogenase: EB229_12365.
* L-Fucose <=> L-Fucono-1,5-lactone. L-Fucose + NAD+ <=> L-Fucono-1,5-lactone + NADH + H+ (R08926, EC 1.1.1.122). Catalysed by D-threo-aldose 1-dehydrogenase: EB229_08900, EB229_25315, EB229_30885.
* 2-Dehydro-3-deoxy-L-fuconate <=> 2,4-Diketo-3-deoxy-L-fuconate. 2-Dehydro-3-deoxy-L-fuconate + NAD+ <=> 2,4-Diketo-3-deoxy-L-fuconate + NADH + H+ (R10690, EC 1.1.1.434). Catalysed by 2-dehydro-3-deoxy-L-fuconate 4-dehydrogenase: EB229_03490.
* 2,3,5-Trichloromaleylacetate <=> 2,4-Dichloro-3-oxoadipate. 2,3,5-Trichloromaleylacetate + 2 NADH + 2 H+ <=> 2,4-Dichloro-3-oxoadipate + 2 NAD+ + Hydrochloric acid (R09137, EC 1.3.1.32). Catalysed by maleylacetate reductase: EB229_15625.
* 2,3,5-Trichloromaleylacetate <=> 2,4-Dichloro-3-oxoadipate. 2,3,5-Trichloromaleylacetate + 2 NADPH + 2 H+ <=> 2,4-Dichloro-3-oxoadipate + 2 NADP+ + Hydrochloric acid (R09138, EC 1.3.1.32). Catalysed by maleylacetate reductase: EB229_15625.
* 2-Chloro-5-methylmaleylacetate <=> 5-Methylmaleylacetate. 2-Chloro-5-methylmaleylacetate + NADH + H+ <=> 5-Methylmaleylacetate + NAD+ + Hydrochloric acid (R09223, EC 1.3.1.32). Catalysed by maleylacetate reductase: EB229_15625.
* 5-Methylmaleylacetate <=> 2-Methyl-3-oxoadipate. 5-Methylmaleylacetate + NADH + H+ <=> 2-Methyl-3-oxoadipate + NAD+ (R09224, EC 1.3.1.32). Catalysed by maleylacetate reductase: EB229_15625.
* 1D-chiro-Inositol <=> 1-Keto-D-chiro-inositol. 1D-chiro-Inositol + NAD+ <=> 1-Keto-D-chiro-inositol + NADH + H+ (R09951, EC 1.1.1.369). Catalysed by myo-inositol 2-dehydrogenase / D-chiro-inositol 1-dehydrogenase: iolG.
* 1-Keto-D-chiro-inositol <=> 2,4,6/3,5-Pentahydroxycyclohexanone (R09952, EC 5.3.99.11). Catalysed by 2-keto-myo-inositol isomerase: EB229_31730.
* Links beta-Citronellol and (R)-(+)-Citronellal. beta-Citronellol + NAD+ <=> (R)-(+)-Citronellal + NADH + H+ (R10125, EC 1.1.1.-). Catalysed by citronellol/citronellal dehydrogenase: EB229_12365.
* Links (-)-Citronellol and (S)-(-)-Citronellal. (-)-Citronellol + NAD+ <=> (S)-(-)-Citronellal + NADH + H+ (R10126, EC 1.1.1.-). Catalysed by citronellol/citronellal dehydrogenase: EB229_12365.
* Methanesulfonic acid <=> Sulfite. Methanesulfonic acid + Reduced FMN + Oxygen <=> FMN + Sulfite + H2O + Formaldehyde (R10206, EC 1.14.14.34, 1.14.14.5). Catalysed by FMN reductase: msuE (EB229_01430); alkanesulfonate monooxygenase: ssuD (EB229_01475), EB229_05725.
* Furfural <=> 2-Furoate. Furfural + H2O + Oxygen <=> 2-Furoate + Hydrogen peroxide (R10212). Catalysed by 5-(hydroxymethyl)furfural/furfural oxidase: EB229_32675, EB229_32880.
* 5-Hydroxymethyl-2-furaldehyde <=> 2,5-Furandicarboxylate. 5-Hydroxymethyl-2-furaldehyde + 3 Oxygen + 2 H2O <=> 2,5-Furandicarboxylate + 3 Hydrogen peroxide (R10858, EC 1.1.3.47). Catalysed by 5-(hydroxymethyl)furfural/furfural oxidase: EB229_32675, EB229_32880.
* 4-Nitrobenzoate <=> 4-Hydroxylaminobenzoate. 4-Nitrobenzoate + 2 NADPH + 2 H+ <=> 4-Hydroxylaminobenzoate + 2 NADP+ + H2O (R13557, EC 1.7.1.-). Catalysed by 4-nitrobenzoate reductase: EB229_19785.

Other genes on the map
* EB229_15780: CoA transferase [K01796; EC 5.1.99.4]
* EB229_25275: ribose ABC transporter [K02431; EC 5.1.3.29]
* EB229_28380: transporter [K02431; EC 5.1.3.29]
* EB229_35010: hypothetical protein [K02431; EC 5.1.3.29]
* EB229_21595: (2Fe-2S)-binding protein [K04755]
* sfnG (EB229_01465): dimethyl sulfone monooxygenase SfnG [K17228; EC 1.14.14.35]
* EB229_17555: p-hydroxycinnamoyl CoA hydratase/lyase [K18383; EC 4.1.2.61]
* EB229_06120: cupin domain-containing protein [K26933; EC 4.2.99.25]

Modules complete in this genome
* Ectoine biosynthesis, aspartate => ectoine (M00033)
* Pentose phosphate pathway (Pentose phosphate cycle) (M00004)
* Pentose phosphate pathway, oxidative phase, glucose-6P => ribulose-5P (M00006)
* Pentose phosphate pathway, non-oxidative phase, fructose-6P => ribose-5P (M00007)
* Entner-Doudoroff pathway, glucose-6P => glyceraldehyde-3P + pyruvate (M00008)
* Assimilatory nitrate reduction, nitrate => ammonia (M00531)
* CAM (Crassulacean acid metabolism), light (M00169)
* Nitrogen fixation, nitrogen => ammonia (M00175)
* Ectoine degradation, ectoine => aspartate (M00919)

Related pathways
* Glycolysis / Gluconeogenesis; Citrate cycle (TCA cycle); Pentose phosphate pathway; Fructose and mannose metabolism; Ascorbate and aldarate metabolism; Purine metabolism; Glycine, serine and threonine metabolism; Lysine biosynthesis; Lysine degradation; Tyrosine metabolism; Phenylalanine metabolism; Chlorocyclohexane and chlorobenzene degradation; Benzoate degradation; Fluorobenzoate degradation; Furfural degradation; Phosphonate and phosphinate metabolism; Inositol phosphate metabolism; Pyruvate metabolism; Xylene degradation; Toluene degradation; Chloroalkane and chloroalkene degradation; Naphthalene degradation; Aminobenzoate degradation; Glyoxylate and dicarboxylate metabolism; Nitrotoluene degradation; Styrene degradation; Methane metabolism; Carbon fixation by Calvin cycle; Other carbon fixation pathways; Vitamin B6 metabolism; Nicotinate and nicotinamide metabolism; Atrazine degradation; Limonene degradation; Pinene, camphor and geraniol degradation; Nitrogen metabolism; Sulfur metabolism; Caprolactam degradation
